KBase model GCF_000007365.1: Reactions with no subsystem
Organism: Buchnera aphidicola str. Sg (Schizaphis graminum)
147 reactions and 110 genes.

1. [Acyl-carrier-protein] acetyltransferase
   CoA + Myristoyl-ACP ⇌ Myristoyl-CoA + ACP  (cytosol)
   Genes: fabD [BUSG_RS01770]

2. stearyl-ACP:[acyl-carrier-protein] transferase, EC 2.3.1.3
   CoA + H+ + Octodecanoyl-ACP ⇌ strcoa + ACP  (cytosol)
   Genes: fabD [BUSG_RS01770]

3. stearoyl-1-acylglycerol-3-phosphate O-acyltransferase, EC 2.3.1.51
   H+ + strcoa + 1-octadecanoyl-sn-glycerol 3-phosphate → CoA + 1,2-dioctadecanoyl-sn-glycerol 3-phosphate  (cytosol)

4. 13-methyl-tetra-decanoyl-ACP:[acyl-carrier-protein] transferase, EC 2.3.1.0
   CoA + 2 H+ + 13-methyl-tetra-decanoyl-ACP ⇌ fa3coa + ACP  (cytosol)
   Genes: fabD [BUSG_RS01770]

5. 2-methylbutanoyl-CoA:[acyl-carrier-protein] transferase, EC 2.3.1.0
   2-Methylbutyryl-CoA + ACP ⇌ CoA + H+ + 2-methylbutyryl-ACP  (cytosol)
   Genes: fabD [BUSG_RS01770]

6. 4-methyl-3-oxo-hexanoyl-ACP:malonyl-[acyl-carrier-protein] C-acyltransferase (decarboxylating), EC 2.3.1.0
   Malonyl-acyl-carrierprotein- + 2-methylbutyryl-ACP → CO2 + ACP + 4-methyl-3-oxo-hexanoyl-ACP  (cytosol)

7. 2-methylpropionyl-CoA:[acyl-carrier-protein] transferase, EC 2.3.1.0
   Isobutyryl-CoA + ACP ⇌ CoA + H+ + isobutyryl-ACP  (cytosol)
   Genes: fabD [BUSG_RS01770]

8. 14-methyl-hexa-decanoyl-ACP:[acyl-carrier-protein] transferase, EC 2.3.1.0
   CoA + 2 H+ + 14-methyl-hexa-decanoyl-ACP ⇌ fa12coa + ACP  (cytosol)
   Genes: fabD [BUSG_RS01770]

9. anteisoheptadecanoyl-glycerol-3-phosphate O-acyltransferase, EC 2.3.1.15
   Glycerol-3-phosphate + fa12coa → CoA + 1-anteisoheptadecanoyl-sn-glycerol 3-phosphate  (cytosol)

10. anteisoheptadecanoyl-1-acylglycerol-3-phosphate O-acyltransferase, EC 2.3.1.51
   fa12coa + 1-anteisoheptadecanoyl-sn-glycerol 3-phosphate → CoA + H+ + 1,2-dianteisoheptadecanoyl-sn-glycerol 3-phosphate  (cytosol)

11. anteisoheptadecanoyl-phosphatidate cytidylyltransferase, EC 2.7.7.41
   CTP + 1,2-dianteisoheptadecanoyl-sn-glycerol 3-phosphate → PPi + H+ + CDP-1,2-dianteisoheptadecanoylglycerol  (cytosol)

12. anteisoheptadecanoyl-CDPdiacylglycerol-serine O-phosphatidyltransferase, EC 2.7.8.8
   L-Serine + CDP-1,2-dianteisoheptadecanoylglycerol → CMP + 2 H+ + Dianteisoheptadecanoylphosphatidylserine  (cytosol)

13. anteisoheptadecanoyl-phosphatidylserine decarboxylase, EC 4.1.1.65
   2 H+ + Dianteisoheptadecanoylphosphatidylserine → CO2 + Dianteisoheptadecanoylphosphatidylethanolamine  (cytosol)

14. GramNegativeBiomass auto biomass
   35.5403 H2O + 40.1102 ATP + 0.00309647 NAD + 0.00309647 NADP + 0.00309647 CoA + 0.00309647 FAD + 0.00309647 Pyridoxal phosphate + 0.00309647 S-Adenosyl-L-methionine + 0.219088 L-Glutamate + 0.00309647 Heme + 0.00309647 Mn2+ + 0.50987 Glycine + 0.00309647 Zn2+ + 0.427934 L-Alanine + 0.135407 GTP + 0.285438 L-Lysine + 0.200831 L-Aspartate + 0.00309647 GSH + 0.00309647 Sulfate + 0.246697 L-Arginine + 0.0841036 CTP + 0.219088 L-Glutamine + 0.179456 L-Serine + 0.00309647 TPP + 0.00309647 Cu2+ + 0.127801 L-Methionine + 0.0908319 UTP + 0.00309647 Ca2+ + 0.0472019 L-Tryptophan + 0.154519 L-Phenylalanine + 0.120677 L-Tyrosine + 0.0761465 L-Cysteine + 0.00309647 Tetrahydrofolate + 0.00309647 Cl- + 0.375389 L-Leucine + 0.023941 dATP + 0.00309647 Putrescine + 0.0792636 L-Histidine + 0.184355 L-Proline + 0.200831 L-Asparagine + 0.00309647 Co2+ + 0.352233 L-Valine + 0.211073 L-Threonine + 0.00309647 Calomide + 0.00309647 10-Formyltetrahydrofolate + 0.00309647 K+ + 0.00309647 Riboflavin + 0.00810853 dGTP + 0.00309647 Mg + 0.00309647 Spermidine + 0.241799 L-Isoleucine + 0.00309647 5-Methyltetrahydrofolate + 0.00810853 dCTP + 0.023941 TTP + 0.00309647 Siroheme + 0.0250106 Bactoprenyl diphosphate + 0.00309647 Fe2+ + 0.00309647 fe3 + 0.00309647 ACP + 0.00309647 2-Demethylmenaquinone 8 + 0.0250106 core oligosaccharide lipid A + 0.00309647 Menaquinone 8 + 0.010648 phosphatidylethanolamine dioctadecanoyl + 0.010648 Phosphatidylglycerol dioctadecanoyl + 0.00309647 Ubiquinone-8 + 0.0250106 Peptidoglycan polymer (n subunits) + 0.010648 Diisoheptadecanoylphosphatidylethanolamine + 0.010648 Dianteisoheptadecanoylphosphatidylethanolamine + 0.010648 Diisoheptadecanoylphosphatidylglycerol + 0.010648 Dianteisoheptadecanoylphosphatidylglycerol + 0.010648 Stearoylcardiolipin (B. subtilis) + 0.010648 Isoheptadecanoylcardiolipin (B. subtilis) + 0.010648 Anteisoheptadecanoylcardiolipin (B. subtilis) + Protein biosynthesis + DNA replication + RNA transcription → 40 ADP + 39.9969 Phosphate + 0.484617 PPi + 40 H+ + 0.00309647 Dimethylbenzimidazole + 0.00309647 Cobinamide + Biomass + 0.00309647 apo-ACP + 0.0250106 Peptidoglycan polymer (n-1 subunits)  (cytosol)

15. Peptidoglycan subunit synthesis
   Undecaprenyl-diphospho-N-acetylmuramoyl--N-acetylglucosamine-L-ala-D-glu-meso-2-6-diaminopimeloyl-D-ala-D-ala + Peptidoglycan polymer (n-1 subunits) → Bactoprenyl diphosphate + Peptidoglycan polymer (n subunits)  (cytosol)

16. anteisoheptadecanoyl-CDPdiacylglycerol:sn-glycerol-3-phosphate 3-phosphatidyltransferase, EC 2.7.8.5
   Glycerol-3-phosphate + CDP-1,2-dianteisoheptadecanoylglycerol → CMP + Dianteisoheptadecanoylphosphatidylglycerophosphate  (cytosol)

17. anteisoheptadecanoyl-Phosphatidylglycerophosphate phosphohydrolase, EC 3.1.3.27
   H2O + Dianteisoheptadecanoylphosphatidylglycerophosphate → Phosphate + H+ + Dianteisoheptadecanoylphosphatidylglycerol  (cytosol)

18. anteisoheptadecanoyl-cardiolipin synthase
   2 Dianteisoheptadecanoylphosphatidylglycerol ⇌ Glycerol + Anteisoheptadecanoylcardiolipin (B. subtilis)  (cytosol)
   Genes: cls [BUSG_RS01385]

19. stearoyl-cardiolipin synthase
   2 Phosphatidylglycerol dioctadecanoyl ⇌ Glycerol + Stearoylcardiolipin (B. subtilis)  (cytosol)
   Genes: cls [BUSG_RS01385]

20. isoheptadecanoyl-cardiolipin synthase
   2 Diisoheptadecanoylphosphatidylglycerol ⇌ Glycerol + Isoheptadecanoylcardiolipin (B. subtilis)  (cytosol)
   Genes: cls [BUSG_RS01385]

21. myristoyl-cardiolipin synthase
   2 Phosphatidylglycerol ditetradecanoyl ⇌ Glycerol + Myristoylcardiolipin (B. subtilis)  (cytosol)
   Genes: cls [BUSG_RS01385]

22. isohexadecanoyl-cardiolipin synthase
   2 Diisohexadecanoylphosphatidylglycerol ⇌ Glycerol + Isohexadecanoylcardiolipin (B. subtilis)  (cytosol)
   Genes: cls [BUSG_RS01385]

23. isopentadecanoyl-cardiolipin synthase
   2 Diisopentadecanoylphosphatidylglycerol ⇌ Glycerol + Isopentadecanoylcardiolipin (B. subtilis)  (cytosol)
   Genes: cls [BUSG_RS01385]

24. palmitoyl-cardiolipin synthase
   2 Phosphatidylglycerol dihexadecanoyl ⇌ Glycerol + Palmitoylcardiolipin (B. subtilis)  (cytosol)
   Genes: cls [BUSG_RS01385]

25. isotetradecanoyl-cardiolipin synthase
   2 Diisotetradecanoylphosphatidylglycerol ⇌ Glycerol + Isotetradecanoylcardiolipin (B. subtilis)  (cytosol)
   Genes: cls [BUSG_RS01385]

26. anteisopentadecanoyl-cardiolipin synthase
   2 Dianteisopentadecanoylphosphatidylglycerol ⇌ Glycerol + Anteisopentadecanoylcardiolipin (B. subtilis)  (cytosol)
   Genes: cls [BUSG_RS01385]

27. 12-methyl-tetra-decanoyl-ACP:[acyl-carrier-protein] transferase, EC 2.3.1.0
   CoA + 2 H+ + 12-methyl-tetra-decanoyl-ACP ⇌ fa4coa + ACP  (cytosol)
   Genes: fabD [BUSG_RS01770]

28. 12-methyl-tridecanoyl-ACP:[acyl-carrier-protein] transferase, EC 2.3.1.0
   CoA + 2 H+ + 12-methyl-tridecanoyl-ACP ⇌ fa1coa + ACP  (cytosol)
   Genes: fabD [BUSG_RS01770]

29. 15-methyl-hexa-decanoyl-ACP:[acyl-carrier-protein] transferase, EC 2.3.1.0
   CoA + 2 H+ + 15-methyl-hexa-decanoyl-ACP ⇌ fa11coa + ACP  (cytosol)
   Genes: fabD [BUSG_RS01770]

30. isoheptadecanoyl-glycerol-3-phosphate O-acyltransferase, EC 2.3.1.15
   Glycerol-3-phosphate + fa11coa → CoA + 1-isoheptadecanoyl-sn-glycerol 3-phosphate  (cytosol)

31. isoheptadecanoyl-1-acylglycerol-3-phosphate O-acyltransferase, EC 2.3.1.51
   fa11coa + 1-isoheptadecanoyl-sn-glycerol 3-phosphate → CoA + H+ + 1,2-diisoheptadecanoyl-sn-glycerol 3-phosphate  (cytosol)

32. isoheptadecanoyl-phosphatidate cytidylyltransferase, EC 2.7.7.41
   CTP + 1,2-diisoheptadecanoyl-sn-glycerol 3-phosphate → PPi + H+ + CDP-1,2-diisoheptadecanoylglycerol  (cytosol)

33. isoheptadecanoyl-CDPdiacylglycerol-serine O-phosphatidyltransferase, EC 2.7.8.8
   L-Serine + CDP-1,2-diisoheptadecanoylglycerol → CMP + 2 H+ + Diisoheptadecanoylphosphatidylserine  (cytosol)

34. isoheptadecanoyl-phosphatidylserine decarboxylase, EC 4.1.1.65
   2 H+ + Diisoheptadecanoylphosphatidylserine → CO2 + Diisoheptadecanoylphosphatidylethanolamine  (cytosol)

35. isoheptadecanoyl-CDPdiacylglycerol:sn-glycerol-3-phosphate 3-phosphatidyltransferase, EC 2.7.8.5
   Glycerol-3-phosphate + CDP-1,2-diisoheptadecanoylglycerol → CMP + Diisoheptadecanoylphosphatidylglycerophosphate  (cytosol)

36. isoheptadecanoyl-Phosphatidylglycerophosphate phosphohydrolase, EC 3.1.3.27
   H2O + Diisoheptadecanoylphosphatidylglycerophosphate → Phosphate + H+ + Diisoheptadecanoylphosphatidylglycerol  (cytosol)

37. 14-methyl-pentadecanoyl-ACP:[acyl-carrier-protein] transferase, EC 2.3.1.0
   CoA + 2 H+ + 14-methyl-pentadecanoyl-ACP ⇌ fa6coa + ACP  (cytosol)
   Genes: fabD [BUSG_RS01770]

38. 3-methylbutanoyl-CoA:[acyl-carrier-protein] transferase, EC 2.3.1.0
   Isovaleryl-CoA + ACP ⇌ CoA + H+ + isovaleryl-ACP  (cytosol)
   Genes: fabD [BUSG_RS01770]

39. 3-methylbutanoyl-ACP:malonyl-[acyl-carrier-protein] C-acyltransferase (decarboxylating), EC 2.3.1.0
   Malonyl-acyl-carrierprotein- + isovaleryl-ACP → CO2 + ACP + 5-methyl-3-oxo-hexanoyl-ACP  (cytosol)

40. 5-methyl-3-oxo-hexanoyl-ACP:NADP+ oxidoreductase, EC 1.1.1.0
   NADPH + H+ + 5-methyl-3-oxo-hexanoyl-ACP ⇌ NADP + 5-methyl-3-hydroxy-hexanoyl-ACP  (cytosol)
   Genes: fabG [BUSG_RS01775]

41. 5-methyl-3-hydroxy-hexanoyl-ACP hydro-lyase, EC 4.2.1.0
   5-methyl-3-hydroxy-hexanoyl-ACP → H2O + 5-methyl-trans-hex-2-enoyl-ACP  (cytosol)

42. 5-methyl-trans-hex-2-enoyl-ACP:NAD+ oxidoreductase (A-specific), EC 1.3.1.0
   NADH + H+ + 5-methyl-trans-hex-2-enoyl-ACP → NAD + 5-methyl-hexanoyl-ACP  (cytosol)
   Genes: BUSG_RS01350

43. 5-methyl-hexanoyl-ACP:malonyl-[acyl-carrier-protein] C-acyltransferase (decarboxylating), EC 2.3.1.0
   Malonyl-acyl-carrierprotein- + 5-methyl-hexanoyl-ACP → CO2 + ACP + 7-methyl-3-oxo-octanoyl-ACP  (cytosol)

44. 7-methyl-3-oxo-octanoyl-ACP:NADP+ oxidoreductase, EC 1.1.1.0
   NADPH + H+ + 7-methyl-3-oxo-octanoyl-ACP ⇌ NADP + 7-methyl-3-hydroxy-octanoyl-ACP  (cytosol)
   Genes: fabG [BUSG_RS01775]

45. 7-methyl-3-hydroxy-octanoyl-ACP hydro-lyase, EC 4.2.1.0
   7-methyl-3-hydroxy-octanoyl-ACP → H2O + 7-methyl-trans-oct-2-enoyl-ACP  (cytosol)

46. 7-methyl-trans-oct-2-enoyl-ACP:NAD+ oxidoreductase (A-specific), EC 1.3.1.0
   NADH + H+ + 7-methyl-trans-oct-2-enoyl-ACP → NAD + 7-methyl-octanoyl-ACP  (cytosol)
   Genes: BUSG_RS01350

47. 7-methyl-octanoyl-ACP:malonyl-[acyl-carrier-protein] C-acyltransferase (decarboxylating), EC 2.3.1.0
   Malonyl-acyl-carrierprotein- + 7-methyl-octanoyl-ACP → CO2 + ACP + 9-methyl-3-oxo-decanoyl-ACP  (cytosol)

48. 9-methyl-3-oxo-decanoyl-ACP:NADP+ oxidoreductase, EC 1.1.1.0
   NADPH + H+ + 9-methyl-3-oxo-decanoyl-ACP ⇌ NADP + 9-methyl-3-hydroxy-decanoyl-ACP  (cytosol)
   Genes: fabG [BUSG_RS01775]

49. 9-methyl-3-hydroxy-decanoyl-ACP hydro-lyase, EC 4.2.1.0
   9-methyl-3-hydroxy-decanoyl-ACP → H2O + 9-methyl-trans-dec-2-enoyl-ACP  (cytosol)

50. 9-methyl-trans-dec-2-enoyl-ACP:NAD+ oxidoreductase (A-specific), EC 1.3.1.0
   NADH + H+ + 9-methyl-trans-dec-2-enoyl-ACP → NAD + 9-methyl-decanoyl-ACP  (cytosol)
   Genes: BUSG_RS01350

51. 9-methyl-decanoyl-ACP:malonyl-[acyl-carrier-protein] C-acyltransferase (decarboxylating), EC 2.3.1.0
   Malonyl-acyl-carrierprotein- + 9-methyl-decanoyl-ACP → CO2 + ACP + 11-methyl-3-oxo-dodecanoyl-ACP  (cytosol)

52. 11-methyl-3-oxo-dodecanoyl-ACP:NADP+ oxidoreductase, EC 1.1.1.0
   NADPH + H+ + 11-methyl-3-oxo-dodecanoyl-ACP ⇌ NADP + 11-methyl-3-hydroxy-dodecanoyl-ACP  (cytosol)
   Genes: fabG [BUSG_RS01775]

53. 11-methyl-3-hydroxy-dodecanoyl-ACP hydro-lyase, EC 4.2.1.0
   11-methyl-3-hydroxy-dodecanoyl-ACP → H2O + 11-methyl-trans-dodec-2-enoyl-ACP  (cytosol)

54. 11-methyl-trans-dodec-2-enoyl-ACP:NAD+ oxidoreductase (A-specific), EC 1.3.1.0
   NADH + H+ + 11-methyl-trans-dodec-2-enoyl-ACP → NAD + 11-methyl-dodecanoyl-ACP  (cytosol)
   Genes: BUSG_RS01350

55. 11-methyl-dodecanoyl-ACP:malonyl-[acyl-carrier-protein] C-acyltransferase (decarboxylating), EC 2.3.1.0
   Malonyl-acyl-carrierprotein- + 11-methyl-dodecanoyl-ACP → CO2 + ACP + 13-methyl-3-oxo-tetra-decanoyl-ACP  (cytosol)

56. 13-methyl-3-oxo-tetra-decanoyl-ACP:NADP+ oxidoreductase, EC 1.1.1.0
   NADPH + H+ + 13-methyl-3-oxo-tetra-decanoyl-ACP ⇌ NADP + 13-methyl-3-hydroxy-tetra-decanoyl-ACP  (cytosol)
   Genes: fabG [BUSG_RS01775]

57. 13-methyl-3-hydroxy-tetra-decanoyl-ACP hydro-lyase, EC 4.2.1.0
   13-methyl-3-hydroxy-tetra-decanoyl-ACP → H2O + 13-methyl-trans-tetra-dec-2-enoyl-ACP  (cytosol)

58. 13-methyl-trans-tetra-dec-2-enoyl-ACP:NAD+ oxidoreductase (A-specific), EC 1.3.1.0
   NADH + H+ + 13-methyl-trans-tetra-dec-2-enoyl-ACP → NAD + 13-methyl-tetra-decanoyl-ACP  (cytosol)
   Genes: BUSG_RS01350

59. 13-methyl-tetra-decanoyl-ACP:malonyl-[acyl-carrier-protein] C-acyltransferase (decarboxylating), EC 2.3.1.0
   Malonyl-acyl-carrierprotein- + 13-methyl-tetra-decanoyl-ACP → CO2 + ACP + 15-methyl-3-oxo-hexa-decanoyl-ACP  (cytosol)

60. 15-methyl-3-oxo-hexa-decanoyl-ACP:NADP+ oxidoreductase, EC 1.1.1.0
   NADPH + H+ + 15-methyl-3-oxo-hexa-decanoyl-ACP ⇌ NADP + 15-methyl-3-hydroxy-hexa-decanoyl-ACP  (cytosol)
   Genes: fabG [BUSG_RS01775]

61. 15-methyl-3-hydroxy-hexa-decanoyl-ACP hydro-lyase, EC 4.2.1.0
   15-methyl-3-hydroxy-hexa-decanoyl-ACP → H2O + 15-methyl-trans-hexa-dec-2-enoyl-ACP  (cytosol)

62. 15-methyl-trans-hexa-dec-2-enoyl-ACP:NAD+ oxidoreductase (A-specific), EC 1.3.1.0
   NADH + H+ + 15-methyl-trans-hexa-dec-2-enoyl-ACP → NAD + 15-methyl-hexa-decanoyl-ACP  (cytosol)
   Genes: BUSG_RS01350

63. 4-methyl-3-oxo-hexanoyl-ACP:NADP+ oxidoreductase, EC 1.1.1.0
   NADPH + H+ + 4-methyl-3-oxo-hexanoyl-ACP ⇌ NADP + 4-methyl-3-hydroxy-hexanoyl-ACP  (cytosol)
   Genes: fabG [BUSG_RS01775]

64. 4-methyl-3-hydroxy-hexanoyl-ACP hydro-lyase, EC 4.2.1.0
   4-methyl-3-hydroxy-hexanoyl-ACP → H2O + 4-methyl-trans-hex-2-enoyl-ACP  (cytosol)

65. 4-methyl-trans-hex-2-enoyl-ACP:NAD+ oxidoreductase (A-specific), EC 1.3.1.0
   NADH + H+ + 4-methyl-trans-hex-2-enoyl-ACP → NAD + 4-methyl-hexanoyl-ACP  (cytosol)
   Genes: BUSG_RS01350

66. 4-methyl-hexanoyl-ACP:malonyl-[acyl-carrier-protein] C-acyltransferase (decarboxylating), EC 2.3.1.0
   Malonyl-acyl-carrierprotein- + 4-methyl-hexanoyl-ACP → CO2 + ACP + 6-methyl-3-oxo-octanoyl-ACP  (cytosol)

67. 6-methyl-3-oxo-octanoyl-ACP:NADP+ oxidoreductase, EC 1.1.1.0
   NADPH + H+ + 6-methyl-3-oxo-octanoyl-ACP ⇌ NADP + 6-methyl-3-hydroxy-octanoyl-ACP  (cytosol)
   Genes: fabG [BUSG_RS01775]

68. 6-methyl-3-hydroxy-octanoyl-ACP hydro-lyase, EC 4.2.1.0
   6-methyl-3-hydroxy-octanoyl-ACP → H2O + 6-methyl-trans-oct-2-enoyl-ACP  (cytosol)

69. 6-methyl-trans-oct-2-enoyl-ACP:NAD+ oxidoreductase (A-specific), EC 1.3.1.0
   NADH + H+ + 6-methyl-trans-oct-2-enoyl-ACP → NAD + 6-methyl-octanoyl-ACP  (cytosol)
   Genes: BUSG_RS01350

70. 6-methyl-octanoyl-ACP:malonyl-[acyl-carrier-protein] C-acyltransferase (decarboxylating), EC 2.3.1.0
   Malonyl-acyl-carrierprotein- + 6-methyl-octanoyl-ACP → CO2 + ACP + 8-methyl-3-oxo-decanoyl-ACP  (cytosol)

71. 8-methyl-3-oxo-decanoyl-ACP:NADP+ oxidoreductase, EC 1.1.1.0
   NADPH + H+ + 8-methyl-3-oxo-decanoyl-ACP ⇌ NADP + 8-methyl-3-hydroxy-decanoyl-ACP  (cytosol)
   Genes: fabG [BUSG_RS01775]

72. 8-methyl-3-hydroxy-decanoyl-ACP hydro-lyase, EC 4.2.1.0
   8-methyl-3-hydroxy-decanoyl-ACP → H2O + 8-methyl-trans-dec-2-enoyl-ACP  (cytosol)

73. 8-methyl-trans-dec-2-enoyl-ACP:NAD+ oxidoreductase (A-specific), EC 1.3.1.0
   NADH + H+ + 8-methyl-trans-dec-2-enoyl-ACP → NAD + 8-methyl-decanoyl-ACP  (cytosol)
   Genes: BUSG_RS01350

74. 8-methyl-decanoyl-ACP:malonyl-[acyl-carrier-protein] C-acyltransferase (decarboxylating), EC 2.3.1.0
   Malonyl-acyl-carrierprotein- + 8-methyl-decanoyl-ACP → CO2 + ACP + 10-methyl-3-oxo-dodecanoyl-ACP  (cytosol)

75. 10-methyl-3-oxo-dodecanoyl-ACP:NADP+ oxidoreductase, EC 1.1.1.0
   NADPH + H+ + 10-methyl-3-oxo-dodecanoyl-ACP ⇌ NADP + 10-methyl-3-hydroxy-dodecanoyl-ACP  (cytosol)
   Genes: fabG [BUSG_RS01775]

76. 10-methyl-3-hydroxy-dodecanoyl-ACP hydro-lyase, EC 4.2.1.0
   10-methyl-3-hydroxy-dodecanoyl-ACP → H2O + 10-methyl-trans-dodec-2-enoyl-ACP  (cytosol)

77. 10-methyl-trans-dodec-2-enoyl-ACP:NAD+ oxidoreductase (A-specific), EC 1.3.1.0
   NADH + H+ + 10-methyl-trans-dodec-2-enoyl-ACP → NAD + 10-methyl-dodecanoyl-ACP  (cytosol)
   Genes: BUSG_RS01350

78. 10-methyl-dodecanoyl-ACP:malonyl-[acyl-carrier-protein] C-acyltransferase (decarboxylating), EC 2.3.1.0
   Malonyl-acyl-carrierprotein- + 10-methyl-dodecanoyl-ACP → CO2 + ACP + 12-methyl-3-oxo-tetra-decanoyl-ACP  (cytosol)

79. 12-methyl-3-oxo-tetra-decanoyl-ACP:NADP+ oxidoreductase, EC 1.1.1.0
   NADPH + H+ + 12-methyl-3-oxo-tetra-decanoyl-ACP ⇌ NADP + 12-methyl-3-hydroxy-tetra-decanoyl-ACP  (cytosol)
   Genes: fabG [BUSG_RS01775]

80. 12-methyl-3-hydroxy-tetra-decanoyl-ACP hydro-lyase, EC 4.2.1.0
   12-methyl-3-hydroxy-tetra-decanoyl-ACP → H2O + 12-methyl-trans-tetra-dec-2-enoyl-ACP  (cytosol)

81. 12-methyl-trans-tetra-dec-2-enoyl-ACP:NAD+ oxidoreductase (A-specific), EC 1.3.1.0
   NADH + H+ + 12-methyl-trans-tetra-dec-2-enoyl-ACP → NAD + 12-methyl-tetra-decanoyl-ACP  (cytosol)
   Genes: BUSG_RS01350

82. 12-methyl-tetra-decanoyl-ACP:malonyl-[acyl-carrier-protein] C-acyltransferase (decarboxylating), EC 2.3.1.0
   Malonyl-acyl-carrierprotein- + 12-methyl-tetra-decanoyl-ACP → CO2 + ACP + 14-methyl-3-oxo-hexa-decanoyl-ACP  (cytosol)

83. 14-methyl-3-oxo-hexa-decanoyl-ACP:NADP+ oxidoreductase, EC 1.1.1.0
   NADPH + H+ + 14-methyl-3-oxo-hexa-decanoyl-ACP ⇌ NADP + 14-methyl-3-hydroxy-hexa-decanoyl-ACP  (cytosol)
   Genes: fabG [BUSG_RS01775]

84. 14-methyl-3-hydroxy-hexa-decanoyl-ACP hydro-lyase, EC 4.2.1.0
   14-methyl-3-hydroxy-hexa-decanoyl-ACP → H2O + 14-methyl-trans-hexa-dec-2-enoyl-ACP  (cytosol)

85. 14-methyl-trans-hexa-dec-2-enoyl-ACP:NAD+ oxidoreductase (A-specific), EC 1.3.1.0
   NADH + H+ + 14-methyl-trans-hexa-dec-2-enoyl-ACP → NAD + 14-methyl-hexa-decanoyl-ACP  (cytosol)
   Genes: BUSG_RS01350

86. DNA replication
   → DNA replication  (cytosol)
   Genes: ssb [BUSG_RS02770] and gyrB [BUSG_RS00050] and holA [BUSG_RS02255] and dnaG [BUSG_RS00290] and dnaN [BUSG_RS00055] and gyrA [BUSG_RS00925] and topA [BUSG_RS01440] and BUSG_RS01790 and priA [BUSG_RS00615] and dnaE [BUSG_RS01220] and dnaX [BUSG_RS02440] and dnaA [BUSG_RS00060]

87. aminopeptidase, EC 3.4.13.18
   H2O + gly-asp-L ⇌ Glycine + L-Aspartate  (cytosol)
   Genes: map [BUSG_RS01175] or BUSG_RS01855

88. Gly-Phe aminopeptidase, EC 3.4.11.2
   H2O + Gly-Phe ⇌ Glycine + L-Phenylalanine  (cytosol)
   Genes: map [BUSG_RS01175] or BUSG_RS01855

89. aminopeptidase, EC 3.4.13.18
   H2O + L-alanylglycine ⇌ Glycine + L-Alanine  (cytosol)
   Genes: map [BUSG_RS01175] or BUSG_RS01855

90. Gly-Try aminopeptidase, EC 3.4.11.2
   H2O + Gly-Tyr ⇌ Glycine + L-Tyrosine  (cytosol)
   Genes: map [BUSG_RS01175] or BUSG_RS01855

91. aminopeptidase, EC 3.4.13.18
   H2O + Gly-Gln ⇌ Glycine + L-Glutamine  (cytosol)
   Genes: map [BUSG_RS01175] or BUSG_RS01855

92. Gly-Cys aminopeptidase, EC 3.4.11.2
   H2O + Gly-Cys ⇌ Glycine + L-Cysteine  (cytosol)
   Genes: map [BUSG_RS01175] or BUSG_RS01855

93. methionyl aminopeptidase
   H2O + gly-glu-L ⇌ L-Glutamate + Glycine  (cytosol)
   Genes: map [BUSG_RS01175] or BUSG_RS01855

94. 10-Formyltetrahydrofolate:L-glutamate ligase (ADP-forming), EC 6.3.2.12, 6.3.2.17
   ATP + L-Glutamate + 10-Formyltetrahydrofolate → ADP + Phosphate + H+ + 10-Formyl-THF-L-glutamate  (cytosol)
   Genes: folC [BUSG_RS00860]
   KEGG R01654

95. methionyl aminopeptidase
   H2O + ala-L-glu-L ⇌ L-Glutamate + L-Alanine  (cytosol)
   Genes: map [BUSG_RS01175] or BUSG_RS01855

96. methionyl aminopeptidase
   H2O + ala-L-Thr-L ⇌ L-Alanine + L-Threonine  (cytosol)
   Genes: map [BUSG_RS01175] or BUSG_RS01855

97. aminopeptidase, EC 3.4.13.18
   H2O + Ala-Gln ⇌ L-Alanine + L-Glutamine  (cytosol)
   Genes: map [BUSG_RS01175] or BUSG_RS01855

98. aminopeptidase, EC 3.4.13.18
   H2O + ala-L-asp-L ⇌ L-Alanine + L-Aspartate  (cytosol)
   Genes: map [BUSG_RS01175] or BUSG_RS01855

99. aminopeptidase, EC 3.4.13.18
   H2O + Ala-His ⇌ L-Alanine + L-Histidine  (cytosol)
   Genes: map [BUSG_RS01175] or BUSG_RS01855

100. methionyl aminopeptidase
   H2O + H+ + met-L-ala-L ⇌ L-Alanine + L-Methionine  (cytosol)
   Genes: map [BUSG_RS01175] or BUSG_RS01855

101. aminopeptidase, EC 3.4.13.18
   H2O + Gly-Met ⇌ Glycine + L-Methionine  (cytosol)
   Genes: map [BUSG_RS01175] or BUSG_RS01855

102. Gly-Leu aminopeptidase, EC 3.4.11.2
   H2O + Gly-Leu ⇌ Glycine + L-Leucine  (cytosol)
   Genes: map [BUSG_RS01175] or BUSG_RS01855

103. methionyl aminopeptidase
   H2O + gly-asn-L ⇌ Glycine + L-Asparagine  (cytosol)
   Genes: map [BUSG_RS01175] or BUSG_RS01855

104. para-aminobenzoate synthetase component II
   L-Glutamine + Chorismate → Pyruvate + L-Glutamate + H+ + ABEE  (cytosol)

105. 2-Acetolactate pyruvate-lyase (carboxylating), EC 2.2.1.6
   TPP + ALCTT ⇌ Pyruvate + 2-Hydroxyethyl-ThPP  (cytosol)
   Genes: ilvN [BUSG_RS01150] and BUSG_RS01155
   KEGG R03050

106. (S)-2-Aceto-2-hydroxybutanoate pyruvate-lyase (carboxylating), EC 2.2.1.6
   2-Oxobutyrate + 2-Hydroxyethyl-ThPP ⇌ TPP + 2-Aceto-2-hydroxybutanoate  (cytosol)
   Genes: ilvN [BUSG_RS01150] and BUSG_RS01155
   KEGG R04673

107. Methyltransferase, EC 2.1.1.-
   S-Adenosyl-homocysteine + H+ + 5-Methyltetrahydropteroyltri-L-glutamate ⇌ S-Adenosyl-L-methionine + Tetrahydropteroyltri-L-glutamate  (cytosol)
   Genes: metE [BUSG_RS00160]

108. 8-methyl-3-oxo-nonanoyl-ACP:NADP+ oxidoreductase, EC 1.1.1.0
   NADPH + H+ + 8-methyl-3-oxo-nonanoyl-ACP ⇌ NADP + 8-methyl-3-hydroxy-nonanoyl-ACP  (cytosol)
   Genes: fabG [BUSG_RS01775]

109. NAD kinase (dTTP), EC 2.7.1.23
   NAD + TTP ⇌ NADP + H+ + dTDP  (cytosol)
   Genes: nadK [BUSG_RS00950]

110. methionyl aminopeptidase
   H2O + gly-pro-L → Glycine + L-Proline  (cytosol)
   Genes: map [BUSG_RS01175] or BUSG_RS01855

111. 3-Hydroxyoctodecanoyl-ACP:NADP+ oxidoreductase, EC 1.1.1.0
   NADPH + H+ + 3-Oxooctodecanoyl-ACP ⇌ NADP + 3-Hydroxyoctodecanoyl-ACP  (cytosol)
   Genes: fabG [BUSG_RS01775]

112. 14-methyl-trans-pentadec-2-enoyl-ACP:NAD+ oxidoreductase (A-specific), EC 1.3.1.0
   NADH + H+ + 14-methyl-trans-pentadec-2-enoyl-ACP → NAD + 14-methyl-pentadecanoyl-ACP  (cytosol)
   Genes: BUSG_RS01350

113. 4-methyl-3-oxo-pentanoyl-ACP:NADP+ oxidoreductase, EC 1.1.1.0
   NADPH + H+ + 4-methyl-3-oxo-pentanoyl-ACP ⇌ NADP + 4-methyl-3-hydroxy-pentanoyl-ACP  (cytosol)
   Genes: fabG [BUSG_RS01775]

114. 10-methyl-3-oxo-undecanoyl-ACP:NADP+ oxidoreductase, EC 1.1.1.0
   NADPH + H+ + 10-methyl-3-oxo-undecanoyl-ACP ⇌ NADP + 10-methyl-3-hydroxy-undecanoyl-ACP  (cytosol)
   Genes: fabG [BUSG_RS01775]

115. 10-methyl-trans-undec-2-enoyl-ACP:NAD+ oxidoreductase (A-specific), EC 1.3.1.0
   NADH + H+ + 10-methyl-trans-undec-2-enoyl-ACP → NAD + 10-methyl-undecanoyl-ACP  (cytosol)
   Genes: BUSG_RS01350

116. 6-methyl-trans-hept-2-enoyl-ACP:NAD+ oxidoreductase (A-specific), EC 1.3.1.0
   NADH + H+ + 6-methyl-trans-hept-2-enoyl-ACP → NAD + 6-methyl-heptanoyl-ACP  (cytosol)
   Genes: BUSG_RS01350

117. guanylate kinase (GMP:dATP)
   H+ + dATP + GMP ⇌ GDP + dADP  (cytosol)
   Genes: gmk [BUSG_RS02195]

118. RNA transcription
   → RNA transcription  (cytosol)
   Genes: BUSG_RS02530 and BUSG_RS00315 and nusA [BUSG_RS01910] and trmD [BUSG_RS01990] and rnpA [BUSG_RS00070] and rpoD [BUSG_RS00285] and rnc [BUSG_RS01320] and rpoC [BUSG_RS00175] and rpoB [BUSG_RS00180]

119. aminopeptidase, EC 3.4.13.18
   H2O + Ala-Leu → L-Alanine + L-Leucine  (cytosol)
   Genes: map [BUSG_RS01175] or BUSG_RS01855

120. Protein biosynthesis
   → Protein biosynthesis  (cytosol)
   Genes: rplC [BUSG_RS02655] and tyrS [BUSG_RS00620] and rpsQ [BUSG_RS02610] and rpsH [BUSG_RS02585] and glyQ [BUSG_RS00695] and rplL [BUSG_RS00185] and fmt [BUSG_RS02520] and rplR [BUSG_RS02575] and rplJ [BUSG_RS00190] and rplO [BUSG_RS02560] and ileS [BUSG_RS00765] and rpsM [BUSG_RS02545] and rpsN [BUSG_RS02590] and tilS [BUSG_RS00565] and rpmJ [BUSG_RS02550] and rpsS [BUSG_RS02635] and pheT [BUSG_RS00665] and rpsI [BUSG_RS01965] and rpsE [BUSG_RS02570] and rplQ [BUSG_RS02525] and rplW [BUSG_RS02645] and rpsD [BUSG_RS02535] and rplB [BUSG_RS02640] and rplV [BUSG_RS02630] and rplP [BUSG_RS02620] and glyS [BUSG_RS00690] and rplM [BUSG_RS01970] and rplX [BUSG_RS02600] and rplI [BUSG_RS02855] and rpsR [BUSG_RS02860] and pheS [BUSG_RS00660] and hisS [BUSG_RS01460] and rpmH [BUSG_RS00065] and thrS [BUSG_RS00640] and leuS [BUSG_RS02250] and rpmD [BUSG_RS02565] and rpsF [BUSG_RS02865] and BUSG_RS01850 and rplS [BUSG_RS01995] and trpS [BUSG_RS02715] and rpmB [BUSG_RS00435] and rpmC [BUSG_RS02615] and rplA [BUSG_RS00195] and rplD [BUSG_RS02650] and rplU [BUSG_RS01950] and rpsL [BUSG_RS02680] and rplT [BUSG_RS00655] and rpsG [BUSG_RS02675] and rpsO [BUSG_RS01890] and metG [BUSG_RS00560] and rpsU [BUSG_RS00295] and rpmI [BUSG_RS00650] and rplF [BUSG_RS02580] and asnS [BUSG_RS01820] and rpsP [BUSG_RS01985] and rpmA [BUSG_RS01955] and rpsC [BUSG_RS02625] and rpsB [BUSG_RS01180] and lysS [BUSG_RS02215] and rpmF [BUSG_RS01765] and rpsK [BUSG_RS02540] and serS [BUSG_RS01585] and alaS [BUSG_RS02025] and rpsJ [BUSG_RS02660] and rpsT [BUSG_RS00775] and rplE [BUSG_RS02595] and rplN [BUSG_RS02605] and rpmG [BUSG_RS00430] and aspS [BUSG_RS01600] and gltX [BUSG_RS00360] and rpmE [BUSG_RS02935] and cysS [BUSG_RS02470] and argS [BUSG_RS01240]

121. 14-methyl-3-oxo-pentadecanoyl-ACP:NADP+ oxidoreductase, EC 1.1.1.0
   NADPH + H+ + 14-methyl-3-oxo-pentadecanoyl-ACP ⇌ NADP + 14-methyl-3-hydroxy-pentadecanoyl-ACP  (cytosol)
   Genes: fabG [BUSG_RS01775]

122. 2-Acetolactate methylmutase, EC 5.4.99.3
   ALCTT ⇌ 2-Oxo-3-hydroxyisovalerate  (cytosol)
   Genes: ilvC [BUSG_RS03045]
   KEGG R03052

123. rxn04132
   H2O + 5-Hydroxyisourate → CO2 + H+ + (R)-Allantoin  (cytosol)
   KEGG R06063

124. 4-methyl-trans-pent-2-enoyl-ACP:NAD+ oxidoreductase (A-specific), EC 1.3.1.0
   NADH + H+ + 4-methyl-trans-pent-2-enoyl-ACP → NAD + 4-methyl-pentanoyl-ACP  (cytosol)
   Genes: BUSG_RS01350

125. 12-methyl-trans-tridec-2-enoyl-ACP:NAD+ oxidoreductase (A-specific), EC 1.3.1.0
   NADH + H+ + 12-methyl-trans-tridec-2-enoyl-ACP → NAD + 12-methyl-tridecanoyl-ACP  (cytosol)
   Genes: BUSG_RS01350

126. D-glucose-6-phosphate aldose-ketose-isomerase, EC 5.3.1.9
   D-glucose-6-phosphate ⇌ D-fructose-6-phosphate  (cytosol)
   Genes: pgi [BUSG_RS02915]
   KEGG R00771

127. Glucosamine-6-phosphate deaminase
   NH3 + D-fructose-6-phosphate → H2O + D-Glucosamine1-phosphate  (cytosol)

128. Dihydrolipoamide:NAD+ oxidoreductase, EC 1.8.1.4
   NAD + Dihydrolipoamide ⇌ NADH + H+ + Lipoamide  (cytosol)
   Genes: lpdA [BUSG_RS01060]
   KEGG R01698

129. 6-methyl-3-oxo-heptanoyl-ACP:NADP+ oxidoreductase, EC 1.1.1.0
   NADPH + H+ + 6-methyl-3-oxo-heptanoyl-ACP ⇌ NADP + 6-methyl-3-hydroxy-heptanoyl-ACP  (cytosol)
   Genes: fabG [BUSG_RS01775]

130. 8-methyl-trans-non-2-enoyl-ACP:NAD+ oxidoreductase (A-specific), EC 1.3.1.0
   NADH + H+ + 8-methyl-trans-non-2-enoyl-ACP → NAD + 8-methyl-nonanoyl-ACP  (cytosol)
   Genes: BUSG_RS01350

131. rxn04133
   H2O + 5-Hydroxyisourate → CO2 + H+ + Allantoin  (cytosol)
   KEGG R06064

132. trans-Octodec-2-enoyl-ACP:NAD+ oxidoreductase (A-specific), EC 1.3.1.0
   NADH + H+ + trans-Octodec-2-enoyl-ACP → NAD + Octodecanoyl-ACP  (cytosol)
   Genes: BUSG_RS01350

133. 12-methyl-3-oxo-tridecanoyl-ACP:NADP+ oxidoreductase, EC 1.1.1.0
   NADPH + H+ + 12-methyl-3-oxo-tridecanoyl-ACP ⇌ NADP + 12-methyl-3-hydroxy-tridecanoyl-ACP  (cytosol)
   Genes: fabG [BUSG_RS01775]

134. coproporphyrinogen oxidase
   2 O2 + 2 H+ + CoproporphyrinogenIII → 2 CO2 + 2 H2O2 + ProtoporphyrinogenIX  (cytosol)

135. citrate oxaloacetate-lyase (forming acetate from the pro-S carboxymethyl group of citrate), EC 4.1.3.6
   Acetate + Oxaloacetate → Citrate  (cytosol)
   KEGG R00362

136. citrate hydroxymutase, EC 4.2.1.3
   Citrate → Isocitrate  (cytosol)
   KEGG R01324

137. rxn12008, EC 2.5.1.-
   Isopentenyldiphosphate + all-trans-Heptaprenyl diphosphate → PPi + H+ + Farnesylfarnesylgeraniol  (cytosol)
   KEGG R05611

138. S-Adenosyl-L-methionine hydrolase, EC 3.3.1.2
   H+ + 5-Methylthioadenosine + L-Homoserine → H2O + S-Adenosyl-L-methionine  (cytosol)
   KEGG R00175

139. menaquinone biosynthesis protein-related, EC 2.5.1.64, 4.1.1.71, 4.1.3.-
   2-Oxoglutarate + H+ + Isochorismate → CO2 + Pyruvate + SHCHC  (cytosol)

140. 2-octaprenylphenol hydroxylase
   O2 + 2 2-Octaprenylphenol → 2 2-Octaprenyl-6-hydroxyphenol  (cytosol)

141. 2-octaprenyl-6-methoxyphenol hydroxylase
   O2 + 2-Octaprenyl-6-methoxyphenol → H2O + 2-Octaprenyl-6-methoxy-1,4-benzoquinone  (cytosol)

142. Adenosine 3',5'-bisphosphate 3'-phosphohydrolase, EC 3.1.3.7
   H2O + Adenosine 3-5-bisphosphate → Phosphate + AMP  (cytosol)
   KEGG R00188

143. Allantoin amidohydrolase, EC 3.5.2.5
   Allantoate → H2O + Allantoin  (cytosol)
   KEGG R02424

144. 4-amino-5-hydroxymethyl-2-methylpyrimidine synthetase
   H2O + AIR → 0.5 O2 + Phosphate + H+ + Glycolaldehyde + Toxopyrimidine  (cytosol)

145. Ethanolamine:oxygen oxidoreductase (deaminating), EC 1.4.3.8
   NH3 + H2O2 + Glycolaldehyde → H2O + O2 + Aminoethanol  (cytosol)
   KEGG R01469

146. hydrogen peroxide reductase (thioredoxin), EC 1.11.1.-
   H2O2 + trdrd → 2 H2O + trdox  (cytosol)
   Genes: trxA [BUSG_RS03035]

147. acetyl-phosphate ammonia:thioredoxin disulfide oxidoreductase(glycine-forming), EC 1.21.4.2
   H2O + NH3 + Acetylphosphate + trdox → Phosphate + Glycine + H+ + trdrd  (cytosol)
   KEGG R07226

Genes: BUSG_RS01350, fabD, ssb, gyrB, holA, dnaG, dnaN, gyrA, topA, BUSG_RS01790, priA, dnaE, dnaX, dnaA, map, BUSG_RS01855, folC, cls, metE, fabG, nadK, gmk, BUSG_RS02530, BUSG_RS00315, nusA, trmD, rnpA, rpoD, rnc, rpoC, rpoB, rplC, tyrS, rpsQ, rpsH, glyQ, rplL, fmt, rplR, rplJ, rplO, ileS, rpsM, rpsN, tilS, rpmJ, rpsS, pheT, rpsI, rpsE, rplQ, rplW, rpsD, rplB, rplV, rplP, glyS, rplM, rplX, rplI, rpsR, pheS, hisS, rpmH, thrS, leuS, rpmD, rpsF, BUSG_RS01850, rplS, trpS, rpmB, rpmC, rplA, rplD, rplU, rpsL, rplT, rpsG, rpsO, metG, rpsU, rpmI, rplF, asnS, rpsP, rpmA, rpsC, rpsB, lysS, rpmF, rpsK, serS, alaS, rpsJ, rpsT, rplE, rplN, rpmG, aspS, gltX, rpmE, cysS, argS, ilvC, pgi, lpdA, ilvN, BUSG_RS01155, trxA